Lysine degradation in Desulfurispirillum indicum (strain ATCC BAA-1389 / S5)
Subsystem of Path2Models BMID000000141389, a genome-scale metabolic model of Desulfurispirillum indicum (strain ATCC BAA-1389 / S5). It holds 6 reactions and 7 genes.
The model assigns no subsystems; reactions are grouped by the KEGG pathway of their KEGG reaction, so a group may be only a fragment of its pathway. Arrows are two-way because the pipeline did not curate directions.

reaction | equation | compartment | EC | gene rule | PMID
MNXR341_i: Acetyl-CoA:acetyl-CoA C-acetyltransferase | CoA + acetoacetyl-CoA(4-) <-> 2 acetyl-CoA(4-) | intracellular | 2.3.1.16, 2.3.1.9 | Selin_1399 | -
MNXR4762_i: N6-(L-1,3-Dicarboxypropyl)-L-lysine:NADP+ oxidoreductase (L-lysine-forming) | H2O + L-saccharopine + NADP(+) <-> H(+) + 2-oxoglutarate + NADPH + L-lysinium(1+) | intracellular | 1.5.1.7, 1.5.1.8 | Selin_1523 | -
MNXR4761_i: N6-(L-1,3-Dicarboxypropyl)-L-lysine:NAD+ oxidoreductase (L-lysine-forming) | H2O + L-saccharopine + NAD(+) <-> H(+) + NADH(2-) + 2-oxoglutarate + L-lysinium(1+) | intracellular | 1.5.1.7 | Selin_1523 | -
MNXR2899_i: (S)-3-Hydroxybutanoyl-CoA:NAD+ oxidoreductase | H(+) + NADH(2-) + acetoacetyl-CoA(4-) <-> (S)-3-hydroxybutanoyl-CoA(4-) + NAD(+) | intracellular | 1.1.1.157, 1.1.1.211, 1.1.1.35 | Selin_1409 or Selin_1398 | -
MNXR1863_i: (S)-3-Hydroxybutanoyl-CoA hydro-lyase | H2O + crotonoyl-CoA(4-) <-> (S)-3-hydroxybutanoyl-CoA(4-) | intracellular | 4.2.1.-, 4.2.1.116, 4.2.1.17, 4.2.1.55 | MetaCyc_GHGZ_1429_MONOMER | -
MNXR32776_i: N6-(L-1,3-Dicarboxypropyl)-L-lysine:NAD+ oxidoreductase | H2O + L-saccharopine + NAD(+) <-> H(+) + NADH(2-) + allysine zwitterion + L-glutamate | intracellular | 1.5.1.9 | MetaCyc_GHGZ_635_MONOMER or MetaCyc_GHGZ_1556_MONOMER | -

Genes: Selin_1409, Selin_1398, Selin_1399, Selin_1523, MetaCyc_GHGZ_635_MONOMER, MetaCyc_GHGZ_1556_MONOMER, MetaCyc_GHGZ_1429_MONOMER